One subsystem of Generated by homology with MetaCyc database (JunGeng/Microbiota-D3), a genome-scale metabolic model of Holdemania filiformis DSM 12042: 3 reactions and 3 genes.

reaction | equation | compartment | EC | gene rule | PMID
glycerol-3-phosphate cytidylyltransferase | CTP + sn-glycerol 3-phosphate + H+ => CDP-glycerol + diphosphate | system | 2.7.7.39 | WP_006058879.1 | -
polyisoprenyl-teichoic acid--peptidoglycan teichoic acid transferase | ditrans,octacis-undecaprenyldiphospho-[(N-acetyl-beta-D-glucosaminyl)-(1,4)-]-N-acetyl-alpha-D-muramoyl-L-alanyl-gamma-D-glutamyl-meso-2,6-diaminopimeloyl-D-alanyl-D-alanine + 4-O-[4-O-(D-alanyl)-2-O-(beta-D-glucosyl)-ribityl]n-(ribityl)-(2R)-glycerophospho]-N-acetyl-beta-D-mannosaminyl-(1->4)-N-acetyl-alpha-D-glucosaminyl-diphospho-ditrans,octacis-undecaprenol + H2O => di-trans,octa-cis-undecaprenyl phosphate + 2 H+ + Rbo-P-Teichoic-Bacillus-peptidoglycan + di-trans,octa-cis-undecaprenyl diphosphate | system | - | WP_039864301.1 | -
undecaprenyl-phosphate N-acetylglucosaminyl 1-phosphate transferase;UDP-N-acetylglucosaminemdashundecaprenyl-phosphate N-acetylglucosaminephosphotransferase | di-trans,octa-cis-undecaprenyl phosphate + UDP-N-acetyl-alpha-D-glucosamine => N-acetyl-alpha-D-glucosaminyldiphospho-ditrans,octacis-undecaprenol + UMP | system | 2.7.8.33 | WP_006057933.1 | -

Subsystem: poly(ribitol phosphate) wall teichoic acid biosynthesis I (B. subtilis)